Gut microbiome atlas model msp_0713: Phenylpropanoid biosynthesis
Organism: [Clostridium] citroniae (metagenomic species pangenome msp_0713)
4 reactions.
The model file names no subsystems; reactions are grouped by the subsystem or pathway that their identifiers have in BiGG, VMH, KEGG or MetaCyc, so a group may be only a fragment of its pathway.

- H+ + 4-Coumarate -> CO2 + 4-Vinylphenol in the cytosol. phenylacrylic acid decarboxylase (EC 4.1.1.-), no gene assigned.
- H+ + Caffeate -> CO2 + 3,4-Dihydroxystyrene in the cytosol. rxn02415 (EC 4.1.1.-), no gene assigned.
- H2O + beta-D-Glucosyl-2-coumarinate -> D-Glucose + 2-Coumarinate in the cytosol. beta-D-Glucosyl-2-coumarinate glucohydrolase (EC 3.2.1.21), no gene assigned.
- S-Adenosyl-L-methionine + 5-Hydroxyferuloyl-CoA <-> S-Adenosyl-homocysteine + H+ + Sinapoyl-CoA in the cytosol. S-adenosyl-L-methionine:caffeoyl-CoA 3-O-methyltransferase (EC 2.1.1.104), no gene assigned.